Pathway: Fatty acid metabolism - Shewanella halotolerans
KEGG pathway shao01212
Organism: Shewanella halotolerans (Prokaryotes > Bacteria > other Gammaproteobacteria > Shewanella)
Projected from a reference pathway through KEGG orthologs, so not all of it need apply to this organism.
Only part of this genome's gene assignments is listed here.
Class: Pathway map

[Fatty acid biosynthesis, elongation (module M00083, complete in this genome)]
(1) Acetyl-[acyl-carrier protein] + Malonyl-[acyl-carrier protein] => Acetoacetyl-[acp]. Acetyl-[acyl-carrier protein] + Malonyl-[acyl-carrier protein] <=> Acetoacetyl-[acp] + CO2 + Acyl-carrier protein (R04355, EC 2.3.1.179, 2.3.1.41). Catalysed by 3-oxoacyl-[acyl-carrier-protein] synthase I: fabB (K0H81_07590), K0H81_18415; 3-oxoacyl-[acyl-carrier-protein] synthase II: fabF (K0H81_11825), K0H81_18430.
(2) Acetoacetyl-[acp] => (3R)-3-Hydroxybutanoyl-[acyl-carrier protein]. (3R)-3-Hydroxybutanoyl-[acyl-carrier protein] + NADP+ <=> Acetoacetyl-[acp] + NADPH + H+ (R04533, EC 1.1.1.100). Catalysed by 3-oxoacyl-[acyl-carrier protein] reductase: K0H81_11480, fabG (K0H81_11835), K0H81_18425.
(3) (3R)-3-Hydroxybutanoyl-[acyl-carrier protein] => But-2-enoyl-[acyl-carrier protein]. (3R)-3-Hydroxybutanoyl-[acyl-carrier protein] <=> But-2-enoyl-[acyl-carrier protein] + H2O (R04428, EC 4.2.1.59). Catalysed by 3-hydroxyacyl-[acyl-carrier protein] dehydratase / trans-2-decenoyl-[acyl-carrier protein] isomerase: fabA (K0H81_10680); 3-hydroxyacyl-[acyl-carrier-protein] dehydratase: fabZ (K0H81_06505).
(4) But-2-enoyl-[acyl-carrier protein] => Butyryl-[acp]. Butyryl-[acp] + NAD+ <=> But-2-enoyl-[acyl-carrier protein] + NADH + H+ (R04429, EC 1.3.1.9). Catalysed by enoyl-[acyl-carrier protein] reductase / trans-2-enoyl-CoA reductase (NAD+): K0H81_07125.
(5) Butyryl-[acp] + Malonyl-[acyl-carrier protein] => 3-Oxohexanoyl-[acp]. Butyryl-[acp] + Malonyl-[acyl-carrier protein] <=> 3-Oxohexanoyl-[acp] + CO2 + Acyl-carrier protein (R04952, EC 2.3.1.179, 2.3.1.41). Catalysed by 3-oxoacyl-[acyl-carrier-protein] synthase I: fabB, K0H81_18415; 3-oxoacyl-[acyl-carrier-protein] synthase II: fabF, K0H81_18430.
(6) 3-Oxohexanoyl-[acp] => (3R)-3-Hydroxyhexanoyl-[acyl-carrier protein]. (3R)-3-Hydroxyhexanoyl-[acyl-carrier protein] + NADP+ <=> 3-Oxohexanoyl-[acp] + NADPH + H+ (R04953, EC 1.1.1.100). Catalysed by 3-oxoacyl-[acyl-carrier protein] reductase: K0H81_11480, fabG, K0H81_18425.
(7) (3R)-3-Hydroxyhexanoyl-[acyl-carrier protein] => trans-Hex-2-enoyl-[acp]. (3R)-3-Hydroxyhexanoyl-[acyl-carrier protein] <=> trans-Hex-2-enoyl-[acp] + H2O (R04954, EC 4.2.1.59). Catalysed by 3-hydroxyacyl-[acyl-carrier protein] dehydratase / trans-2-decenoyl-[acyl-carrier protein] isomerase: fabA; 3-hydroxyacyl-[acyl-carrier-protein] dehydratase: fabZ.
(8) trans-Hex-2-enoyl-[acp] => Hexanoyl-[acp]. Hexanoyl-[acp] + NAD+ <=> trans-Hex-2-enoyl-[acp] + NADH + H+ (R04955, EC 1.3.1.9). Catalysed by enoyl-[acyl-carrier protein] reductase / trans-2-enoyl-CoA reductase (NAD+): K0H81_07125.
(9) Hexanoyl-[acp] + Malonyl-[acyl-carrier protein] => 3-Oxooctanoyl-[acp]. Hexanoyl-[acp] + Malonyl-[acyl-carrier protein] <=> 3-Oxooctanoyl-[acp] + CO2 + Acyl-carrier protein (R04957, EC 2.3.1.179, 2.3.1.41). Catalysed by 3-oxoacyl-[acyl-carrier-protein] synthase I: fabB, K0H81_18415; 3-oxoacyl-[acyl-carrier-protein] synthase II: fabF, K0H81_18430.
(10) 3-Oxooctanoyl-[acp] => (3R)-3-Hydroxyoctanoyl-[acyl-carrier protein]. (3R)-3-Hydroxyoctanoyl-[acyl-carrier protein] + NADP+ <=> 3-Oxooctanoyl-[acp] + NADPH + H+ (R04536, EC 1.1.1.100). Catalysed by 3-oxoacyl-[acyl-carrier protein] reductase: K0H81_11480, fabG, K0H81_18425.
(11) (3R)-3-Hydroxyoctanoyl-[acyl-carrier protein] => trans-Oct-2-enoyl-[acp]. (3R)-3-Hydroxyoctanoyl-[acyl-carrier protein] <=> trans-Oct-2-enoyl-[acp] + H2O (R04537, EC 4.2.1.59). Catalysed by 3-hydroxyacyl-[acyl-carrier protein] dehydratase / trans-2-decenoyl-[acyl-carrier protein] isomerase: fabA; 3-hydroxyacyl-[acyl-carrier-protein] dehydratase: fabZ.
(12) trans-Oct-2-enoyl-[acp] => Octanoyl-[acp]. Octanoyl-[acp] + NAD+ <=> trans-Oct-2-enoyl-[acp] + NADH + H+ (R04958, EC 1.3.1.9). Catalysed by enoyl-[acyl-carrier protein] reductase / trans-2-enoyl-CoA reductase (NAD+): K0H81_07125.
(13) Octanoyl-[acp] + Malonyl-[acyl-carrier protein] => 3-Oxodecanoyl-[acp]. Octanoyl-[acp] + Malonyl-[acyl-carrier protein] <=> 3-Oxodecanoyl-[acp] + CO2 + Acyl-carrier protein (R04960, EC 2.3.1.179, 2.3.1.41). Catalysed by 3-oxoacyl-[acyl-carrier-protein] synthase I: fabB, K0H81_18415; 3-oxoacyl-[acyl-carrier-protein] synthase II: fabF, K0H81_18430.
(14) 3-Oxodecanoyl-[acp] => (3R)-3-Hydroxydecanoyl-[acyl-carrier protein]. (3R)-3-Hydroxydecanoyl-[acyl-carrier protein] + NADP+ <=> 3-Oxodecanoyl-[acp] + NADPH (R04534, EC 1.1.1.100). Catalysed by 3-oxoacyl-[acyl-carrier protein] reductase: K0H81_11480, fabG, K0H81_18425.
(15) (3R)-3-Hydroxydecanoyl-[acyl-carrier protein] => trans-Dec-2-enoyl-[acp]. (3R)-3-Hydroxydecanoyl-[acyl-carrier protein] <=> trans-Dec-2-enoyl-[acp] + H2O (R04535, EC 4.2.1.59). Catalysed by 3-hydroxyacyl-[acyl-carrier protein] dehydratase / trans-2-decenoyl-[acyl-carrier protein] isomerase: fabA; 3-hydroxyacyl-[acyl-carrier-protein] dehydratase: fabZ.
(16) trans-Dec-2-enoyl-[acp] => Decanoyl-[acp]. Decanoyl-[acp] + NAD+ <=> trans-Dec-2-enoyl-[acp] + NADH + H+ (R04961, EC 1.3.1.9). Catalysed by enoyl-[acyl-carrier protein] reductase / trans-2-enoyl-CoA reductase (NAD+): K0H81_07125.
(17) Decanoyl-[acp] + Malonyl-[acyl-carrier protein] => 3-Oxododecanoyl-[acp]. Decanoyl-[acp] + Malonyl-[acyl-carrier protein] <=> 3-Oxododecanoyl-[acp] + CO2 + Acyl-carrier protein (R04963, EC 2.3.1.179, 2.3.1.41). Catalysed by 3-oxoacyl-[acyl-carrier-protein] synthase I: fabB, K0H81_18415; 3-oxoacyl-[acyl-carrier-protein] synthase II: fabF, K0H81_18430.
(18) 3-Oxododecanoyl-[acp] => (3R)-3-Hydroxydodecanoyl-[acyl-carrier protein]. (3R)-3-Hydroxydodecanoyl-[acyl-carrier protein] + NADP+ <=> 3-Oxododecanoyl-[acp] + NADPH + H+ (R04964, EC 1.1.1.100). Catalysed by 3-oxoacyl-[acyl-carrier protein] reductase: K0H81_11480, fabG, K0H81_18425.
(19) (3R)-3-Hydroxydodecanoyl-[acyl-carrier protein] => trans-Dodec-2-enoyl-[acp]. (3R)-3-Hydroxydodecanoyl-[acyl-carrier protein] <=> trans-Dodec-2-enoyl-[acp] + H2O (R04965, EC 4.2.1.59). Catalysed by 3-hydroxyacyl-[acyl-carrier protein] dehydratase / trans-2-decenoyl-[acyl-carrier protein] isomerase: fabA; 3-hydroxyacyl-[acyl-carrier-protein] dehydratase: fabZ.
(20) trans-Dodec-2-enoyl-[acp] => Dodecanoyl-[acyl-carrier protein]. Dodecanoyl-[acyl-carrier protein] + NAD+ <=> trans-Dodec-2-enoyl-[acp] + NADH + H+ (R04724, EC 1.3.1.9). Catalysed by enoyl-[acyl-carrier protein] reductase / trans-2-enoyl-CoA reductase (NAD+): K0H81_07125.
(21) Dodecanoyl-[acyl-carrier protein] + Malonyl-[acyl-carrier protein] => 3-Oxotetradecanoyl-[acp]. Dodecanoyl-[acyl-carrier protein] + Malonyl-[acyl-carrier protein] <=> 3-Oxotetradecanoyl-[acp] + CO2 + Acyl-carrier protein (R04726, EC 2.3.1.179, 2.3.1.41). Catalysed by 3-oxoacyl-[acyl-carrier-protein] synthase I: fabB, K0H81_18415; 3-oxoacyl-[acyl-carrier-protein] synthase II: fabF, K0H81_18430.
(22) 3-Oxotetradecanoyl-[acp] => (3R)-3-Hydroxytetradecanoyl-[acyl-carrier protein]. (3R)-3-Hydroxytetradecanoyl-[acyl-carrier protein] + NADP+ <=> 3-Oxotetradecanoyl-[acp] + NADPH + H+ (R04566, EC 1.1.1.100). Catalysed by 3-oxoacyl-[acyl-carrier protein] reductase: K0H81_11480, fabG, K0H81_18425.
(23) (3R)-3-Hydroxytetradecanoyl-[acyl-carrier protein] => trans-Tetradec-2-enoyl-[acp]. (3R)-3-Hydroxytetradecanoyl-[acyl-carrier protein] <=> trans-Tetradec-2-enoyl-[acp] + H2O (R04568, EC 4.2.1.59). Catalysed by 3-hydroxyacyl-[acyl-carrier protein] dehydratase / trans-2-decenoyl-[acyl-carrier protein] isomerase: fabA; 3-hydroxyacyl-[acyl-carrier-protein] dehydratase: fabZ.
(24) trans-Tetradec-2-enoyl-[acp] => Tetradecanoyl-[acp]. Tetradecanoyl-[acp] + NAD+ <=> trans-Tetradec-2-enoyl-[acp] + NADH + H+ (R04966, EC 1.3.1.9). Catalysed by enoyl-[acyl-carrier protein] reductase / trans-2-enoyl-CoA reductase (NAD+): K0H81_07125.
(25) Tetradecanoyl-[acp] + Malonyl-[acyl-carrier protein] => 3-Oxohexadecanoyl-[acp]. Tetradecanoyl-[acp] + Malonyl-[acyl-carrier protein] <=> 3-Oxohexadecanoyl-[acp] + CO2 + Acyl-carrier protein (R04968, EC 2.3.1.179, 2.3.1.41). Catalysed by 3-oxoacyl-[acyl-carrier-protein] synthase I: fabB, K0H81_18415; 3-oxoacyl-[acyl-carrier-protein] synthase II: fabF, K0H81_18430.
(26) 3-Oxohexadecanoyl-[acp] => (3R)-3-Hydroxypalmitoyl-[acyl-carrier protein]. (3R)-3-Hydroxypalmitoyl-[acyl-carrier protein] + NADP+ <=> 3-Oxohexadecanoyl-[acp] + NADPH + H+ (R04543, EC 1.1.1.100). Catalysed by 3-oxoacyl-[acyl-carrier protein] reductase: K0H81_11480, fabG, K0H81_18425.
(27) (3R)-3-Hydroxypalmitoyl-[acyl-carrier protein] => trans-Hexadec-2-enoyl-[acp]. (3R)-3-Hydroxypalmitoyl-[acyl-carrier protein] <=> trans-Hexadec-2-enoyl-[acp] + H2O (R04544, EC 4.2.1.59). Catalysed by 3-hydroxyacyl-[acyl-carrier protein] dehydratase / trans-2-decenoyl-[acyl-carrier protein] isomerase: fabA; 3-hydroxyacyl-[acyl-carrier-protein] dehydratase: fabZ.
(28) trans-Hexadec-2-enoyl-[acp] => Hexadecanoyl-[acp]. Hexadecanoyl-[acp] + NAD+ <=> trans-Hexadec-2-enoyl-[acp] + NADH + H+ (R04969, EC 1.3.1.9). Catalysed by enoyl-[acyl-carrier protein] reductase / trans-2-enoyl-CoA reductase (NAD+): K0H81_07125.

[beta-Oxidation (module M00087, complete in this genome)]
(1) Palmitoyl-CoA => trans-Hexadec-2-enoyl-CoA. Palmitoyl-CoA + FAD <=> trans-Hexadec-2-enoyl-CoA + FADH2 (R01279, EC 1.3.8.7). Catalysed by acyl-CoA dehydrogenase: K0H81_05335.
(2) trans-Hexadec-2-enoyl-CoA <=> (S)-3-Hydroxyhexadecanoyl-CoA. (S)-3-Hydroxyhexadecanoyl-CoA <=> trans-Hexadec-2-enoyl-CoA + H2O (R04738, EC 4.2.1.17). Catalysed by 3-hydroxyacyl-CoA dehydrogenase / enoyl-CoA hydratase / 3-hydroxybutyryl-CoA epimerase: fadJ (K0H81_07520); 3-hydroxyacyl-CoA dehydrogenase / enoyl-CoA hydratase / 3-hydroxybutyryl-CoA epimerase / enoyl-CoA isomerase: fadB (K0H81_00090).
(3) (S)-3-Hydroxyhexadecanoyl-CoA <=> 3-Oxopalmitoyl-CoA. (S)-3-Hydroxyhexadecanoyl-CoA + NAD+ <=> 3-Oxopalmitoyl-CoA + NADH + H+ (R04737, EC 1.1.1.35). Catalysed by 3-hydroxyacyl-CoA dehydrogenase / enoyl-CoA hydratase / 3-hydroxybutyryl-CoA epimerase: fadJ; 3-hydroxyacyl-CoA dehydrogenase / enoyl-CoA hydratase / 3-hydroxybutyryl-CoA epimerase / enoyl-CoA isomerase: fadB; 3-hydroxyacyl-CoA dehydrogenase: K0H81_05315.
(4) 3-Oxopalmitoyl-CoA <=> Tetradecanoyl-CoA + Acetyl-CoA. Tetradecanoyl-CoA + Acetyl-CoA <=> CoA + 3-Oxopalmitoyl-CoA (R03991, EC 2.3.1.16). Catalysed by acetyl-CoA acyltransferase: fadA (K0H81_00085), fadI (K0H81_07515).
(5) Tetradecanoyl-CoA => trans-Tetradec-2-enoyl-CoA. Tetradecanoyl-CoA + FAD <=> trans-Tetradec-2-enoyl-CoA + FADH2 (R03990, EC 1.3.8.7). Catalysed by acyl-CoA dehydrogenase: K0H81_05335.
(6) trans-Tetradec-2-enoyl-CoA <=> (S)-3-Hydroxytetradecanoyl-CoA. (S)-3-Hydroxytetradecanoyl-CoA <=> trans-Tetradec-2-enoyl-CoA + H2O (R04740, EC 4.2.1.17). Catalysed by 3-hydroxyacyl-CoA dehydrogenase / enoyl-CoA hydratase / 3-hydroxybutyryl-CoA epimerase: fadJ; 3-hydroxyacyl-CoA dehydrogenase / enoyl-CoA hydratase / 3-hydroxybutyryl-CoA epimerase / enoyl-CoA isomerase: fadB.
(7) (S)-3-Hydroxytetradecanoyl-CoA <=> 3-Oxotetradecanoyl-CoA. (S)-3-Hydroxytetradecanoyl-CoA + NAD+ <=> 3-Oxotetradecanoyl-CoA + NADH (R04739, EC 1.1.1.35). Catalysed by 3-hydroxyacyl-CoA dehydrogenase / enoyl-CoA hydratase / 3-hydroxybutyryl-CoA epimerase: fadJ; 3-hydroxyacyl-CoA dehydrogenase / enoyl-CoA hydratase / 3-hydroxybutyryl-CoA epimerase / enoyl-CoA isomerase: fadB; 3-hydroxyacyl-CoA dehydrogenase: K0H81_05315.
(8) 3-Oxotetradecanoyl-CoA <=> Lauroyl-CoA + Acetyl-CoA. Lauroyl-CoA + Acetyl-CoA <=> CoA + 3-Oxotetradecanoyl-CoA (R03858, EC 2.3.1.16). Catalysed by acetyl-CoA acyltransferase: fadA, fadI.
(9) Lauroyl-CoA => 2-trans-Dodecenoyl-CoA. Lauroyl-CoA + FAD <=> 2-trans-Dodecenoyl-CoA + FADH2 (R03857, EC 1.3.8.7). Catalysed by acyl-CoA dehydrogenase: K0H81_05335.
(10) 2-trans-Dodecenoyl-CoA <=> (S)-3-Hydroxydodecanoyl-CoA. (S)-3-Hydroxydodecanoyl-CoA <=> 2-trans-Dodecenoyl-CoA + H2O (R04170, EC 4.2.1.17). Catalysed by 3-hydroxyacyl-CoA dehydrogenase / enoyl-CoA hydratase / 3-hydroxybutyryl-CoA epimerase: fadJ; 3-hydroxyacyl-CoA dehydrogenase / enoyl-CoA hydratase / 3-hydroxybutyryl-CoA epimerase / enoyl-CoA isomerase: fadB.
(11) (S)-3-Hydroxydodecanoyl-CoA <=> 3-Oxododecanoyl-CoA. (S)-3-Hydroxydodecanoyl-CoA + NAD+ <=> 3-Oxododecanoyl-CoA + NADH + H+ (R04741, EC 1.1.1.35). Catalysed by 3-hydroxyacyl-CoA dehydrogenase / enoyl-CoA hydratase / 3-hydroxybutyryl-CoA epimerase: fadJ; 3-hydroxyacyl-CoA dehydrogenase / enoyl-CoA hydratase / 3-hydroxybutyryl-CoA epimerase / enoyl-CoA isomerase: fadB; 3-hydroxyacyl-CoA dehydrogenase: K0H81_05315.
(12) 3-Oxododecanoyl-CoA <=> Decanoyl-CoA + Acetyl-CoA. Decanoyl-CoA + Acetyl-CoA <=> CoA + 3-Oxododecanoyl-CoA (R04742, EC 2.3.1.16). Catalysed by acetyl-CoA acyltransferase: fadA, fadI.
(13) Decanoyl-CoA => trans-Dec-2-enoyl-CoA. Decanoyl-CoA + FAD <=> trans-Dec-2-enoyl-CoA + FADH2 (R04754, EC 1.3.8.7). Catalysed by acyl-CoA dehydrogenase: K0H81_05335.
(14) trans-Dec-2-enoyl-CoA <=> (S)-Hydroxydecanoyl-CoA. (S)-Hydroxydecanoyl-CoA <=> trans-Dec-2-enoyl-CoA + H2O (R04744, EC 4.2.1.17). Catalysed by 3-hydroxyacyl-CoA dehydrogenase / enoyl-CoA hydratase / 3-hydroxybutyryl-CoA epimerase: fadJ; 3-hydroxyacyl-CoA dehydrogenase / enoyl-CoA hydratase / 3-hydroxybutyryl-CoA epimerase / enoyl-CoA isomerase: fadB.
(15) (S)-Hydroxydecanoyl-CoA <=> 3-Oxodecanoyl-CoA. (S)-Hydroxydecanoyl-CoA + NAD+ <=> 3-Oxodecanoyl-CoA + NADH + H+ (R04743, EC 1.1.1.35). Catalysed by 3-hydroxyacyl-CoA dehydrogenase: K0H81_05315.
(16) 3-Oxodecanoyl-CoA <=> Octanoyl-CoA + Acetyl-CoA. Octanoyl-CoA + Acetyl-CoA <=> CoA + 3-Oxodecanoyl-CoA (R03778, EC 2.3.1.16). Catalysed by acetyl-CoA acyltransferase: fadA, fadI.
(17) Octanoyl-CoA => trans-Oct-2-enoyl-CoA. Octanoyl-CoA + FAD <=> trans-Oct-2-enoyl-CoA + FADH2 (R03777, EC 1.3.8.7). Catalysed by acyl-CoA dehydrogenase: K0H81_05335.
(18) trans-Oct-2-enoyl-CoA <=> (S)-3-Hydroxyoctanoyl-CoA. (S)-3-Hydroxyoctanoyl-CoA <=> trans-Oct-2-enoyl-CoA + H2O (R04746, EC 4.2.1.17). Catalysed by 3-hydroxyacyl-CoA dehydrogenase / enoyl-CoA hydratase / 3-hydroxybutyryl-CoA epimerase: fadJ; 3-hydroxyacyl-CoA dehydrogenase / enoyl-CoA hydratase / 3-hydroxybutyryl-CoA epimerase / enoyl-CoA isomerase: fadB.
(19) (S)-3-Hydroxyoctanoyl-CoA <=> 3-Oxooctanoyl-CoA. (S)-3-Hydroxyoctanoyl-CoA + NAD+ <=> 3-Oxooctanoyl-CoA + NADH + H+ (R04745, EC 1.1.1.35). Catalysed by 3-hydroxyacyl-CoA dehydrogenase / enoyl-CoA hydratase / 3-hydroxybutyryl-CoA epimerase: fadJ; 3-hydroxyacyl-CoA dehydrogenase / enoyl-CoA hydratase / 3-hydroxybutyryl-CoA epimerase / enoyl-CoA isomerase: fadB; 3-hydroxyacyl-CoA dehydrogenase: K0H81_05315.
(20) 3-Oxooctanoyl-CoA <=> Hexanoyl-CoA + Acetyl-CoA. Hexanoyl-CoA + Acetyl-CoA <=> CoA + 3-Oxooctanoyl-CoA (R04747, EC 2.3.1.16). Catalysed by acetyl-CoA acyltransferase: fadA, fadI.
(21) Hexanoyl-CoA => trans-Hex-2-enoyl-CoA. Hexanoyl-CoA + FAD <=> trans-Hex-2-enoyl-CoA + FADH2 (R04751, EC 1.3.8.7). Catalysed by acyl-CoA dehydrogenase: K0H81_05335.
(22) trans-Hex-2-enoyl-CoA <=> (S)-Hydroxyhexanoyl-CoA. (S)-Hydroxyhexanoyl-CoA <=> trans-Hex-2-enoyl-CoA + H2O (R04749, EC 4.2.1.17). Catalysed by 3-hydroxyacyl-CoA dehydrogenase / enoyl-CoA hydratase / 3-hydroxybutyryl-CoA epimerase: fadJ; 3-hydroxyacyl-CoA dehydrogenase / enoyl-CoA hydratase / 3-hydroxybutyryl-CoA epimerase / enoyl-CoA isomerase: fadB.
(23) (S)-Hydroxyhexanoyl-CoA <=> 3-Oxohexanoyl-CoA. (S)-Hydroxyhexanoyl-CoA + NAD+ <=> 3-Oxohexanoyl-CoA + NADH + H+ (R04748, EC 1.1.1.35). Catalysed by 3-hydroxyacyl-CoA dehydrogenase / enoyl-CoA hydratase / 3-hydroxybutyryl-CoA epimerase: fadJ; 3-hydroxyacyl-CoA dehydrogenase / enoyl-CoA hydratase / 3-hydroxybutyryl-CoA epimerase / enoyl-CoA isomerase: fadB; 3-hydroxyacyl-CoA dehydrogenase: K0H81_05315.
(24) 3-Oxohexanoyl-CoA <=> Butanoyl-CoA + Acetyl-CoA. Acetyl-CoA + Butanoyl-CoA <=> CoA + 3-Oxohexanoyl-CoA (R01177, EC 2.3.1.16, 2.3.1.9). Catalysed by acetyl-CoA C-acetyltransferase: K0H81_05345, K0H81_11510; acetyl-CoA acyltransferase: fadA, fadI.
(25) Butanoyl-CoA <=> Crotonoyl-CoA. Butanoyl-CoA + FAD <=> FADH2 + Crotonoyl-CoA (R01175, EC 1.3.8.7). Catalysed by acyl-CoA dehydrogenase: K0H81_05335.
(26) Crotonoyl-CoA <=> (S)-3-Hydroxybutanoyl-CoA. (S)-3-Hydroxybutanoyl-CoA <=> Crotonoyl-CoA + H2O (R03026, EC 4.2.1.17). Catalysed by 3-hydroxyacyl-CoA dehydrogenase / enoyl-CoA hydratase / 3-hydroxybutyryl-CoA epimerase: fadJ; 3-hydroxyacyl-CoA dehydrogenase / enoyl-CoA hydratase / 3-hydroxybutyryl-CoA epimerase / enoyl-CoA isomerase: fadB.
(27) (S)-3-Hydroxybutanoyl-CoA <=> Acetoacetyl-CoA. (S)-3-Hydroxybutanoyl-CoA + NAD+ <=> Acetoacetyl-CoA + NADH + H+ (R01975, EC 1.1.1.35). Catalysed by 3-hydroxyacyl-CoA dehydrogenase / enoyl-CoA hydratase / 3-hydroxybutyryl-CoA epimerase: fadJ; 3-hydroxyacyl-CoA dehydrogenase / enoyl-CoA hydratase / 3-hydroxybutyryl-CoA epimerase / enoyl-CoA isomerase: fadB; 3-hydroxyacyl-CoA dehydrogenase: K0H81_05315.
(28) Acetoacetyl-CoA <=> Acetyl-CoA. 2 Acetyl-CoA <=> CoA + Acetoacetyl-CoA (R00238, EC 2.3.1.16, 2.3.1.9). Catalysed by acetyl-CoA C-acetyltransferase: K0H81_05345, K0H81_11510; acetyl-CoA acyltransferase: fadA, fadI.

[Fatty acid biosynthesis, initiation (module M00082, partly present)]
(1) Acetyl-CoA => Malonyl-CoA. ATP + Acetyl-CoA + HCO3- <=> ADP + Orthophosphate + Malonyl-CoA (R00742, EC 6.4.1.2). Catalysed by acetyl-CoA carboxylase, biotin carboxylase subunit: accC (K0H81_17510); acetyl-CoA carboxylase biotin carboxyl carrier protein: accB (K0H81_17505).
(2) Malonyl-CoA => Malonyl-[acyl-carrier protein]. Malonyl-CoA + Acyl-carrier protein <=> CoA + Malonyl-[acyl-carrier protein] (R01626, EC 2.3.1.39). Catalysed by [acyl-carrier-protein] S-malonyltransferase: fabD (K0H81_11840).
(3) From the substrate of step 1: Acetyl-CoA => Acetyl-[acyl-carrier protein]. Reaction R01624.
(4) Acetyl-[acyl-carrier protein] + Malonyl-[acyl-carrier protein] => Acetoacetyl-[acp]. Reaction R04355 (fabB, K0H81_18415, fabF, K0H81_18430), as in step 1 of module M00083.
  Alternative to steps 3-4: Acetyl-CoA + Malonyl-[acyl-carrier protein] => Acetoacetyl-[acp]. Acetyl-CoA + Malonyl-[acyl-carrier protein] <=> Acetoacetyl-[acp] + CoA + CO2 (R10707, EC 2.3.1.180). Catalysed by 3-oxoacyl-[acyl-carrier-protein] synthase III: K0H81_07820, K0H81_11845.

[Further reactions]
  Hexadecanoic acid => Palmitoyl-CoA. ATP + Hexadecanoic acid + CoA <=> AMP + Palmitoyl-CoA + Diphosphate (R01280, EC 6.2.1.3). Catalysed by long-chain-fatty-acid---CoA ligase: K0H81_04155, K0H81_05305, K0H81_06575, fadD (K0H81_08715), K0H81_19835.
  Hexadecanoyl-[acp] => 3-Oxostearoyl-[acp]. Hexadecanoyl-[acp] + Malonyl-[acyl-carrier protein] <=> 3-Oxostearoyl-[acp] + Acyl-carrier protein + CO2 (R07762, EC 2.3.1.179, 2.3.1.41). Catalysed by 3-oxoacyl-[acyl-carrier-protein] synthase I: fabB, K0H81_18415; 3-oxoacyl-[acyl-carrier-protein] synthase II: fabF, K0H81_18430.
  3-Oxostearoyl-[acp] => (3R)-3-Hydroxyoctadecanoyl-[acyl-carrier protein]. 3-Oxostearoyl-[acp] + NADPH + H+ <=> (3R)-3-Hydroxyoctadecanoyl-[acyl-carrier protein] + NADP+ (R07763, EC 1.1.1.100). Catalysed by 3-oxoacyl-[acyl-carrier protein] reductase: K0H81_11480, fabG, K0H81_18425.
  (3R)-3-Hydroxyoctadecanoyl-[acyl-carrier protein] => (2E)-Octadecenoyl-[acp]. (3R)-3-Hydroxyoctadecanoyl-[acyl-carrier protein] <=> (2E)-Octadecenoyl-[acp] + H2O (R07764, EC 2.3.1.-, 4.2.1.-). Catalysed by 3-hydroxyacyl-[acyl-carrier-protein] dehydratase: fabZ.
  Links Stearoyl-CoA and Oleoyl-CoA. Stearoyl-CoA + 2 Ferrocytochrome b5 + Oxygen + 2 H+ <=> Oleoyl-CoA + 2 Ferricytochrome b5 + 2 H2O (R02222, EC 1.14.19.1). Catalysed by stearoyl-CoA desaturase (Delta-9 desaturase): K0H81_00675.

[Modules complete in this genome]
  beta-Oxidation, acyl-CoA synthesis (M00086)
  Fatty acid biosynthesis, elongation (M00083)
  beta-Oxidation (M00087)
